A KEGG organism pathway
Organism: Limosilactobacillus fermentum IFO 3956 (Prokaryotes > Bacteria > Bacilli > Limosilactobacillus)
Genes are placed on KEGG's reference pathway by orthology. The organism may not use every step.

Reaction sequence 1
(1) L-Serine <=> O-Acetyl-L-serine. L-Serine + Acetyl-CoA <=> O-Acetyl-L-serine + CoA (R00586, EC 2.3.1.30). Catalysed by serine O-acetyltransferase: LAF_0345.
(2) O-Acetyl-L-serine + Hydrogen sulfide => L-Cysteine. O-Acetyl-L-serine + Hydrogen sulfide <=> L-Cysteine + Acetate (R00897, EC 2.5.1.47). Catalysed by cysteine synthase: LAF_0346, LAF_0974.

Reaction sequence 2 (genes listed for only part of it)
(1) L-Aspartate => 4-Phospho-L-aspartate. ATP + L-Aspartate <=> ADP + 4-Phospho-L-aspartate (R00480, EC 2.7.2.4). Catalysed by aspartate kinase: LAF_0853.
(2) 4-Phospho-L-aspartate => L-Aspartate 4-semialdehyde. L-Aspartate 4-semialdehyde + Orthophosphate + NADP+ <=> 4-Phospho-L-aspartate + NADPH + H+ (R02291, EC 1.2.1.11). Catalysed by aspartate-semialdehyde dehydrogenase: LAF_0860.
(3) L-Aspartate 4-semialdehyde <=> L-Homoserine. L-Homoserine + NAD+ <=> L-Aspartate 4-semialdehyde + NADH + H+ (R01773, EC 1.1.1.3). Catalysed by homoserine dehydrogenase: LAF_1145, LAF_0825. Alternatively: L-Homoserine + NADP+ <=> L-Aspartate 4-semialdehyde + NADPH + H+ (R01775, EC 1.1.1.3). Catalysed by homoserine dehydrogenase: LAF_1145, LAF_0825.
(4) L-Homoserine <=> O-Succinyl-L-homoserine. Succinyl-CoA + L-Homoserine <=> CoA + O-Succinyl-L-homoserine (R01777, EC 2.3.1.46). Catalysed by homoserine O-succinyltransferase/O-acetyltransferase: LAF_0826.
(5) O-Succinyl-L-homoserine => L-Cystathionine. O-Succinyl-L-homoserine + L-Cysteine <=> L-Cystathionine + Succinate (R03260, EC 2.5.1.48). Catalysed by cystathionine gamma-synthase: LAF_0815.
(6) From the product of step 3: L-Homoserine => O-Phospho-L-homoserine. ATP + L-Homoserine <=> ADP + O-Phospho-L-homoserine (R01771, EC 2.7.1.39). Catalysed by homoserine kinase: LAF_1146.
(7) O-Phospho-L-homoserine => L-Cystathionine. Reaction R13363. No gene is listed for this step.
(8) L-Cystathionine => L-Homocysteine. L-Cystathionine + H2O <=> L-Homocysteine + Ammonia + Pyruvate (R01286, EC 4.4.1.13). Catalysed by cysteine-S-conjugate beta-lyase: LAF_0973, LAF_0814; cysteine-S-conjugate beta-lyase: LAF_0942.
(9) L-Homocysteine => L-Methionine. Reaction R00946 or R04405. No gene is listed for this step.

Reaction sequence 3 (genes listed for only part of it)
(1) L-Methionine => S-Adenosyl-L-methionine. Orthophosphate + Diphosphate + S-Adenosyl-L-methionine <=> ATP + L-Methionine + H2O (R00177, EC 2.5.1.6). Catalysed by S-adenosylmethionine synthetase: LAF_1358.
(2) S-Adenosyl-L-methionine => S-Adenosyl-L-homocysteine. Reaction R10404. No gene is listed for this step.
(3) S-Adenosyl-L-homocysteine => S-Ribosyl-L-homocysteine. S-Adenosyl-L-homocysteine + H2O <=> S-Ribosyl-L-homocysteine + Adenine (R00194, EC 3.2.2.9). Catalysed by adenosylhomocysteine nucleosidase: LAF_0586.
(4) S-Ribosyl-L-homocysteine => L-Homocysteine. S-Ribosyl-L-homocysteine <=> (S)-4,5-Dihydroxypentane-2,3-dione + L-Homocysteine (R01291, EC 4.4.1.21). Catalysed by S-ribosylhomocysteine lyase: LAF_1600.
(5) L-Homocysteine => L-Cystathionine. Reaction R10305. No gene is listed for this step.
(6) L-Cystathionine <=> L-Cysteine. Reaction R01001. No gene is listed for this step.

Further reactions
  5'-Methylthioadenosine => 5-Methylthio-D-ribose. 5'-Methylthioadenosine + H2O <=> Adenine + 5-Methylthio-D-ribose (R01401, EC 3.2.2.9). Catalysed by adenosylhomocysteine nucleosidase: LAF_0586.
  4-Methylthio-2-oxobutanoic acid <=> L-Methionine. L-Glutamine + 4-Methylthio-2-oxobutanoic acid <=> 2-Oxoglutaramate + L-Methionine (R12507, EC 2.6.1.117). Catalysed by L-glutamine---4-(methylsulfanyl)-2-oxobutanoate aminotransferase: LAF_0342.
  L-Homocysteine => L-Methionine. S-Methyl-L-methionine + L-Homocysteine <=> 2 L-Methionine (R11063, EC 2.1.1.10). Catalysed by homocysteine S-methyltransferase: LAF_0828.
  L-Homoserine => O-Acetyl-L-homoserine. Acetyl-CoA + L-Homoserine <=> CoA + O-Acetyl-L-homoserine (R01776, EC 2.3.1.31). Catalysed by homoserine O-succinyltransferase/O-acetyltransferase: LAF_0826.
  O-Acetyl-L-homoserine => L-Homocysteine. O-Acetyl-L-homoserine + Thiosulfate + Thioredoxin + H+ <=> L-Homocysteine + Sulfite + Thioredoxin disulfide + Acetate (R02026). Catalysed by cystathionine gamma-synthase: LAF_0815.
  O-Acetyl-L-homoserine => L-Cystathionine. O-Acetyl-L-homoserine + L-Cysteine <=> L-Cystathionine + Acetate (R03217, EC 2.5.1.48). Catalysed by cystathionine gamma-synthase: LAF_0815.
  O-Succinyl-L-homoserine => 2-Oxobutanoate. O-Succinyl-L-homoserine + H2O <=> 2-Oxobutanoate + Succinate + Ammonia (R00999, EC 2.5.1.48). Catalysed by cystathionine gamma-synthase: LAF_0815.
  2-Oxobutanoate <=> (S)-2-Aminobutanoate. (S)-2-Aminobutanoate + 2-Oxoglutarate <=> 2-Oxobutanoate + L-Glutamate (R10991, EC 2.6.1.42). Catalysed by branched-chain amino acid aminotransferase: LAF_0347, LAF_0922.
  (S)-2-Aminobutanoate => gamma-L-Glutamyl-L-2-aminobutyrate. ATP + L-Glutamate + (S)-2-Aminobutanoate <=> ADP + Orthophosphate + gamma-L-Glutamyl-L-2-aminobutyrate (R10993, EC 6.3.2.2). Catalysed by glutamate---cysteine ligase: LAF_1439, LAF_1054, LAF_0615.
  O-Succinyl-L-homoserine => L-Homocysteine. O-Succinyl-L-homoserine + Hydrogen sulfide <=> L-Homocysteine + Succinate (R01288, EC 2.5.1.48). Catalysed by cystathionine gamma-synthase: LAF_0815.
  L-Cysteine <=> Pyruvate. L-Cysteine + H2O <=> Hydrogen sulfide + Pyruvate + Ammonia (R00782, EC 4.4.1.13). Catalysed by cysteine-S-conjugate beta-lyase: LAF_0973, LAF_0814; cysteine-S-conjugate beta-lyase: LAF_0942.
  Mercaptopyruvate => 3-Mercaptolactate. 3-Mercaptolactate + NAD+ <=> Mercaptopyruvate + NADH + H+ (R03104, EC 1.1.1.27). Catalysed by L-lactate dehydrogenase: LAF_0806, LAF_0348, LAF_0232, LAF_0590, LAF_1438.
  L-Cystine => Thiocysteine. L-Cystine + H2O <=> Pyruvate + Ammonia + Thiocysteine (R02408, EC 4.4.1.13). Catalysed by cysteine-S-conjugate beta-lyase: LAF_0973, LAF_0814; cysteine-S-conjugate beta-lyase: LAF_0942.
  O-Phospho-L-serine <=> 3-Phosphonooxypyruvate. O-Phospho-L-serine + 2-Oxoglutarate <=> 3-Phosphonooxypyruvate + L-Glutamate (R04173, EC 2.6.1.52). Catalysed by phosphoserine aminotransferase: LAF_0768.
  3-Phosphonooxypyruvate <=> 3-Phospho-D-glycerate. 3-Phospho-D-glycerate + NAD+ <=> 3-Phosphonooxypyruvate + NADH + H+ (R01513, EC 1.1.1.95). Catalysed by D-3-phosphoglycerate dehydrogenase / 2-oxoglutarate reductase: LAF_1801, LAF_0769, LAF_0891.
  O-Phospho-L-serine => L-Cysteine. O-Phospho-L-serine + Hydrogen sulfide <=> L-Cysteine + Orthophosphate (R07274, EC 2.5.1.47). Catalysed by cysteine synthase: LAF_0346, LAF_0974.
  L-Methionine S-oxide => L-Methionine. L-Methionine + Thioredoxin disulfide + H2O <=> L-Methionine S-oxide + Thioredoxin (R02025, EC 1.8.4.14). Catalysed by L-methionine (R)-S-oxide reductase: LAF_0910.

The pathway described above: Cysteine and methionine metabolism - Limosilactobacillus fermentum IFO 3956
KEGG pathway lfe00270
Class: Metabolism > Amino acid metabolism

Cysteine and methionine are sulfur-containing amino acids. Cysteine is synthesized from serine through different pathways in different organism groups. In bacteria and plants, cysteine is converted from serine (via acetylserine) by transfer of hydrogen sulfide. In animals, methionine-derived homocysteine is used as sulfur source and its condensation product with serine (cystathionine) is converted to cysteine. Cysteine is metabolized to pyruvate in multiple routes. Methionine is an essential amino acid, which animals cannot synthesize. In bacteria and plants, methionine is synthesized from aspartate. S-Adenosylmethionine (SAM), synthesized from methionine and ATP, is a methyl group donor in many important transfer reactions including DNA methylation for regulation of gene expression. SAM may also be used to regenerate methionine in the methionine salvage pathway.

Modules complete in this genome
  Cysteine biosynthesis, serine => cysteine (M00021)
